Cardiolipin Biosynthesis CL(i-12:0/17:0/i-17:0/i-17:0) (SMP0224766)

Organism: Homo sapiens
Category: Metabolite Pathway / Metabolic

Description
Cardiolipin (CL) is an important component of the inner mitochondrial membrane where it constitutes about 20% of the total lipid composition. It is essential for the optimal function of numerous enzymes that are involved in mitochondrial energy metabolism (Wikipedia). Cardiolipin biosynthesis occurs mainly in the mitochondria, but there also exists an alternative synthesis route for CDP-diacylglycerol that takes place in the endoplasmic reticulum. This second route may supplement this pathway. All membrane-localized enzymes are coloured dark green in the image. First, dihydroxyacetone phosphate (or glycerone phosphate) from glycolysis is used by the cytosolic enzyme glycerol-3-phosphate dehydrogenase [NAD(+)] to synthesize sn-glycerol 3-phosphate. Second, the mitochondrial outer membrane enzyme glycerol-3-phosphate acyltransferase esterifies an acyl-group to the sn-1 position of sn-glycerol 3-phosphate to form 1-acyl-sn-glycerol 3-phosphate (lysophosphatidic acid or LPA). Third, the enzyme 1-acyl-sn-glycerol-3-phosphate acyltransferase converts LPA into phosphatidic acid (PA or 1,2-diacyl-sn-glycerol 3-phosphate) by esterifying an acyl-group to the sn-2 position of the glycerol backbone. PA is then transferred to the inner mitochondrial membrane to continue cardiolipin synthesis. Fourth, magnesium-dependent phosphatidate cytidylyltransferase catalyzes the conversion of PA into CDP-diacylglycerol. Fifth, CDP-diacylglycerol--glycerol-3-phosphate 3-phosphatidyltransferase synthesizes phosphatidylglycerophosphate (PGP). Sixth, phosphatidylglycerophosphatase and protein-tyrosine phosphatase dephosphorylates PGP to form phosphatidylglycerol (PG). Last, cardiolipin synthase catalyzes the synthesis of cardiolipin by transferring a phosphatidyl group from a second CDP-diacylglycerol to PG. It requires a divalent metal cation cofactor.

Proteins
Glycerol-3-phosphate dehydrogenase [NAD(+)], cytoplasmic (GPD1, P21695); 1-Acyl-sn-glycerol-3-phosphate acyltransferase epsilon (AGPAT5, Q9NUQ2); Phosphatidate cytidylyltransferase 2 (CDS2, O95674); CDP-diacylglycerol--glycerol-3-phosphate 3-phosphatidyltransferase, mitochondrial (PGS1, Q32NB8); Phosphatidylglycerophosphatase and protein-tyrosine phosphatase 1 (PTPMT1, Q8WUK0); Cardiolipin synthase (CRLS1, Q9UJA2); Glycerol-3-phosphate acyltransferase

Genes in the diagram
GPAM

Metabolites
CDP-DG(i-17:0/i-17:0); Coenzyme A; Cytidine monophosphate; Cytidine triphosphate; Dihydroxyacetone phosphate; Glycerol 3-phosphate; Heptadecanoyl-CoA; Hydrogen Ion; Isododecanoyl-CoA; LysoPA(i-12:0/0:0); NAD; NADH; PG(16:0/16:0); Phosphate; Pyrophosphate; Water

Reactions among these elements
1. Dihydroxyacetone phosphate + NADH => Glycerol 3-phosphate + NAD; enzyme: Glycerol-3-phosphate dehydrogenase [NAD(+)], cytoplasmic (GPD1)
2. Isododecanoyl-CoA + Glycerol 3-phosphate => Coenzyme A + LysoPA(i-12:0/0:0); enzyme: Glycerol-3-phosphate acyltransferase (GPAM)

References
PMID 16678169, PMID 21173190, PMID 22409430, PMID 16460752, PMID 24549054, PMID 7772607, PMID 14702039, PMID 17974005